acIB-AMD-6 (joshamilton/Hamilton_acI_2017): Citrate cycle (TCA cycle)
Organism: an organism or community that the file does not name
8 reactions and 7 genes.
The model file names no subsystems; reactions are grouped by the subsystem or pathway that their identifiers have in BiGG, VMH, KEGG or MetaCyc, so a group may be only a fragment of its pathway.

- Isocitrate <=> Oxalosuccinate in the cytosol. Isocitrate:NADP+ oxidoreductase (decarboxylating) (EC 1.1.1.42), encoded by acIB-AMD-6_CDS_975.
- Oxalosuccinate => 2-Oxoglutarate in the cytosol. Oxalosuccinate:NADP+ oxidoreductase (decarboxylating) (EC 1.1.1.42, 4.1.1.-), encoded by acIB-AMD-6_CDS_975.
- L-Malate <=> Oxaloacetate in the cytosol. (S)-malate:NAD+ oxidoreductase (EC 1.1.1.299, 1.1.1.37), encoded by acIB-AMD-6_CDS_976.
- Oxaloacetate => Citrate in the cytosol. Citrate oxaloacetate-lyase ((pro-3S)-CH2COO- -> acetyl-CoA) (EC 2.3.3.1, 2.3.3.16, 2.3.3.3), encoded by acIB-AMD-6_CDS_922.
- Citrate <=> cis-Aconitate in the cytosol. citrate hydro-lyase (EC 4.2.1.3, 4.2.1.4), encoded by unknown gene and acIB-AMD-6_CDS_939.
- Isocitrate <=> cis-Aconitate in the cytosol. isocitrate hydro-lyase (EC 4.2.1.3), encoded by unknown gene and acIB-AMD-6_CDS_939.
- L-Malate <=> Fumarate in the cytosol. (S)-Malate hydro-lyase (EC 4.2.1.2), encoded by acIB-AMD-6_CDS_1093.
- Succinate <=> Succinyl-CoA in the cytosol. Succinate:CoA ligase (ADP-forming) (EC 6.2.1.5), encoded by acIB-AMD-6_CDS_981 and acIB-AMD-6_CDS_980.